One subsystem of GCA_003315195.1 (dienerlab/2026_strain_course), a genome-scale metabolic model of an organism or community that the file does not name: 4 reactions and 4 genes.

1. meso-2,6-diaminoheptanedioate carboxy-lyase (L-lysine-forming), EC 4.1.1.20
   H+ + meso-2,6-Diaminopimelate -> CO2 + L-Lysine  (cytosol)
   Genes: QNRV01000002_1_188
   KEGG R00451; MetaNetX MNXR97141

2. ATP:L-aspartate 4-phosphotransferase, EC 2.7.2.4
   ATP + L-Aspartate <-> ADP + 4-Phospho-L-aspartate  (cytosol)
   Genes: QNRV01000020_1_19
   KEGG R00480; MetaNetX MNXR96085

3. L-Aspartate-4-semialdehyde:NADP+ oxidoreductase (phosphorylating), EC 1.2.1.11
   Phosphate + NADP + L-Aspartate4-semialdehyde <-> H+ + NADPH + 4-Phospho-L-aspartate  (cytosol)
   Genes: QNRV01000020_1_18
   KEGG R02291; MetaNetX MNXR96039

4. L-Aspartate-4-semialdehyde hydro-lyase (adding pyruvate and cyclizing), EC 4.3.3.7
   Pyruvate + L-Aspartate4-semialdehyde -> H2O + H+ + (2S,4S)-4-Hydroxy-2,3,4,5-tetrahydrodipicolinate  (cytosol)
   Genes: QNRV01000018_1_38

Subsystem: L-lysine biosynthesis III